inosine 5'-phosphate degradation in an organism or community that the file does not name
Subsystem of SRR22360827_bin.14 (ParkinsonLab/Chicken_microbiome), a genome-scale metabolic model of an organism or community that the file does not name. It holds 3 reactions and 1 gene.
The model file names no subsystems; reactions are grouped by the subsystem or pathway that their identifiers have in BiGG, VMH, KEGG or MetaCyc, so a group may be only a fragment of its pathway.

1. Deoxyguanosine:orthophosphate ribosyltransferase (rxn01446_c0), EC 2.4.2.2, 2.4.2.4
   Phosphate + Deoxyguanosine <=> deoxyribose-1-phosphate + Guanine  (cytosol)
   Genes: k141_69764_2826_3998

2. deoxyuridine:orthophosphate 2-deoxy-D-ribosyltransferase (rxn01799_c0), EC 2.4.2.2, 2.4.2.4
   Phosphate + Deoxyuridine <=> deoxyribose-1-phosphate + Uracil  (cytosol)
   Genes: k141_69764_2826_3998

3. Deoxyinosine:orthophosphate ribosyltransferase (rxn01985_c0), EC 2.4.2.2, 2.4.2.4
   Phosphate + Deoxyinosine <=> deoxyribose-1-phosphate + HYXN  (cytosol)
   Genes: k141_69764_2826_3998